filtered-Reactions.tbl (DriesClose/Validation-PaRMMoSaHN): octane oxidation
Organism: an organism or community that the file does not name
22 reactions and 5 genes.

reaction | equation | compartment | EC | gene rule | PMID
rxn00196_c0: 2,5-dioxopentanoate:NADP+ 5-oxidoreductase | H2O + NADP + 2,5-Dioxopentanoate <-> 2 H+ + 2-Oxoglutarate + NADPH | cytosol | 1.2.1.26 | HFBJIN_04055 or HFBJIN_10130 or HFBJIN_11770 or HFBJIN_13430 or HFBJIN_25270 | -
rxn00506_c0: Acetaldehyde:NAD+ oxidoreductase | H2O + NAD + Acetaldehyde -> 2 H+ + NADH + Acetate | cytosol | 1.2.1.5 | HFBJIN_04055 or HFBJIN_10130 or HFBJIN_11770 or HFBJIN_13430 or HFBJIN_25270 | -
rxn00653_c0: 3-aminopropanal:NAD+ oxidoreductase | 2 H+ + NADH + beta-Alanine <-> H2O + NAD + 3-Aminopropanal | cytosol | 1.2.1.19, 1.5.1.35 | HFBJIN_04055 or HFBJIN_10130 or HFBJIN_11770 or HFBJIN_13430 or HFBJIN_25270 | -
rxn01286_c0: D-Glyceraldehyde:NAD+ oxidoreductase | H2O + NAD + D-Glyceraldehyde -> 2 H+ + NADH + Glycerate | cytosol | 1.2.1.3, 1.1.1.70 | HFBJIN_04055 or HFBJIN_10130 or HFBJIN_11770 or HFBJIN_13430 or HFBJIN_25270 | -
rxn01459_c0: 4-Aminobutyraldehyde:NAD+ oxidoreductase | H2O + NADP + 4-Aminobutanal -> 2 H+ + NADPH + GABA | cytosol | 1.2.1.3, 1.1.1.70 | HFBJIN_04055 or HFBJIN_10130 or HFBJIN_11770 or HFBJIN_13430 or HFBJIN_25270 | -
rxn01851_c0: 4-aminobutanal:NAD+ 1-oxidoreductase | H2O + NAD + 4-Aminobutanal -> 2 H+ + NADH + GABA | cytosol | 1.2.1.19, 1.5.1.35 | HFBJIN_04055 or HFBJIN_10130 or HFBJIN_11770 or HFBJIN_13430 or HFBJIN_25270 | -
rxn01937_c0: Indole-3-acetaldehyde:NAD+ oxidoreductase | H2O + NAD + Indoleacetaldehyde <-> 2 H+ + NADH + Indoleacetate | cytosol | 1.2.1.3, 1.1.1.70 | HFBJIN_04055 or HFBJIN_10130 or HFBJIN_11770 or HFBJIN_13430 or HFBJIN_25270 | -
rxn02106_c0: 2-Propyn-1-al:NAD+ oxidoreductase | H2O + NAD + 2-Propyn-1-al <-> 2 H+ + NADH + Propynoate | cytosol | 1.2.1.3, 1.1.1.70 | HFBJIN_04055 or HFBJIN_10130 or HFBJIN_11770 or HFBJIN_13430 or HFBJIN_25270 | -
rxn02122_c0: D-Glucuronolactone:NAD+ oxidoreductase | 2 H2O + NAD + Glucurone -> 3 H+ + NADH + D-Glucarate | cytosol | 1.2.1.3, 1.1.1.70 | HFBJIN_04055 or HFBJIN_10130 or HFBJIN_11770 or HFBJIN_13430 or HFBJIN_25270 | -
rxn02350_c0: 4-Trimethylammoniobutanal:NAD+ 1-oxidoreductase | H2O + NAD + 4-Trimethylammoniobutanal <-> 2 H+ + NADH + gamma-butyrobetaine | cytosol | 1.2.1.47 | HFBJIN_04055 or HFBJIN_10130 or HFBJIN_11770 or HFBJIN_13430 or HFBJIN_25270 | -
rxn02364_c0: 3,4-Dihydroxyphenylacetaldehyde:NAD+ oxidoreductase | H2O + NAD + Protocatechuatealdehyde <-> 2 H+ + NADH + Homoprotocatechuate | cytosol | 1.2.1.29 | HFBJIN_04055 or HFBJIN_10130 or HFBJIN_11770 or HFBJIN_13430 or HFBJIN_25270 | -
rxn02729_c0: (S)-Methylmalonate semialdehyde:NAD+ oxidoreductase | H2O + NAD + 3-Oxo-2-methylpropanoate <-> 2 H+ + NADH + Methylmalonate | cytosol | 1.2.1.3, 1.1.1.70 | HFBJIN_04055 or HFBJIN_10130 or HFBJIN_11770 or HFBJIN_13430 or HFBJIN_25270 | -
rxn02853_c0: Imidazole acetaldehyde:NAD+ oxidoreductase | H2O + NAD + Imidazole acetaldehyde <-> 2 H+ + NADH + 4-Imidazoleacetate | cytosol | 1.2.1.3, 1.1.1.70 | HFBJIN_04055 or HFBJIN_10130 or HFBJIN_11770 or HFBJIN_13430 or HFBJIN_25270 | -
rxn03106_c0: 3alpha,7alpha-Dihydroxy-5beta-cholestan-26-al:NAD+ oxidoreductase | H2O + NAD + 3alpha,7alpha-Dihydroxy-5beta-cholestan-26-al <-> 2 H+ + NADH + 3alpha,7alpha-Dihydroxy-5beta-cholestanate | cytosol | 1.2.1.3, 1.1.1.70 | HFBJIN_04055 or HFBJIN_10130 or HFBJIN_11770 or HFBJIN_13430 or HFBJIN_25270 | -
rxn03335_c0: 3,4-Dihydroxymandelaldehyde:NAD+ oxidoreductase | H2O + NAD + 3,4-Dihydroxymandelaldehyde <-> 2 H+ + NADH + Dihydroxymandelic acid | cytosol | 1.2.1.5 | HFBJIN_04055 or HFBJIN_10130 or HFBJIN_11770 or HFBJIN_13430 or HFBJIN_25270 | -
rxn03343_c0: 3-Methoxy-4-hydroxyphenylglycolaldehyde:NAD+ oxidoreductase | H2O + NAD + 3-Methoxy-4-hydroxyphenylglycolaldehyde <-> 2 H+ + NADH + Vanillylmandelic acid | cytosol | 1.2.1.5 | HFBJIN_04055 or HFBJIN_10130 or HFBJIN_11770 or HFBJIN_13430 or HFBJIN_25270 | -
rxn03354_c0: 5-Hydroxyindoleacetaldehyde:NAD+ oxidoreductase | H2O + NAD + 5-Hydroxyindoleacetaldehyde <-> 2 H+ + NADH + 5-Hydroxyindoleacetate | cytosol | 1.2.1.3, 1.1.1.70 | HFBJIN_04055 or HFBJIN_10130 or HFBJIN_11770 or HFBJIN_13430 or HFBJIN_25270 | -
rxn03423_c0: N4-Acetylaminobutanal:NAD+ oxidoreductase | H2O + NAD + N4-Acetylaminobutanal <-> 2 H+ + NADH + 4-Acetamidobutanoate | cytosol | 1.2.1.3, 1.1.1.70 | HFBJIN_04055 or HFBJIN_10130 or HFBJIN_11770 or HFBJIN_13430 or HFBJIN_25270 | -
rxn03598_c0: Chloroacetaldehyde:NAD+ oxidoreductase | H2O + NAD + 2-Chloroethanal <-> 2 H+ + NADH + Chloroacetic acid | cytosol | 1.2.1.3, 1.1.1.70 | HFBJIN_04055 or HFBJIN_10130 or HFBJIN_11770 or HFBJIN_13430 or HFBJIN_25270 | -
rxn04234_c0: Aldehyde:NAD+ oxidoreductase | H2O + NAD + Perillaldehyde <-> 2 H+ + NADH + Perillic acid | cytosol | 1.2.1.3, 1.1.1.70 | HFBJIN_04055 or HFBJIN_10130 or HFBJIN_11770 or HFBJIN_13430 or HFBJIN_25270 | -
rxn09975_c0: 1-octanal dehydrogenase (NAD+) | H2O + NAD + octanal <-> 2 H+ + NADH + octanoate | cytosol | 1.2.1.3, 1.1.1.70 | HFBJIN_04055 or HFBJIN_10130 or HFBJIN_11770 or HFBJIN_13430 or HFBJIN_25270 | -
rxn33160_c0: 3-Butyn-1-al:NAD+ oxidoreductase | H2O + NAD + 3-Butyn-1-al <-> 2 H+ + NADH + 3-Butynoate | cytosol | 1.2.1.3, 1.1.1.70 | HFBJIN_04055 or HFBJIN_10130 or HFBJIN_11770 or HFBJIN_13430 or HFBJIN_25270 | -

Genes: HFBJIN_04055, HFBJIN_10130, HFBJIN_11770, HFBJIN_13430, HFBJIN_25270